# Cardiolipin Biosynthesis CL(10:0/19:0/21:0/23:0) (SMP0178892)

Organism: Homo sapiens
Category: Metabolic

## Description
Cardiolipin (CL) is an important component of the inner mitochondrial membrane where it constitutes about 20% of the total lipid composition. It is essential for the optimal function of numerous enzymes that are involved in mitochondrial energy metabolism (Wikipedia). Cardiolipin biosynthesis occurs mainly in the mitochondria, but there also exists an alternative synthesis route for CDP-diacylglycerol that takes place in the endoplasmic reticulum. This second route may supplement this pathway. All membrane-localized enzymes are coloured dark green in the image. First, dihydroxyacetone phosphate (or glycerone phosphate) from glycolysis is used by the cytosolic enzyme glycerol-3-phosphate dehydrogenase [NAD(+)] to synthesize sn-glycerol 3-phosphate. Second, the mitochondrial outer membrane enzyme glycerol-3-phosphate acyltransferase esterifies an acyl-group to the sn-1 position of sn-glycerol 3-phosphate to form 1-acyl-sn-glycerol 3-phosphate (lysophosphatidic acid or LPA). Third, the enzyme 1-acyl-sn-glycerol-3-phosphate acyltransferase converts LPA into phosphatidic acid (PA or 1,2-diacyl-sn-glycerol 3-phosphate) by esterifying an acyl-group to the sn-2 position of the glycerol backbone. PA is then transferred to the inner mitochondrial membrane to continue cardiolipin synthesis. Fourth, magnesium-dependent phosphatidate cytidylyltransferase catalyzes the conversion of PA into CDP-diacylglycerol. Fifth, CDP-diacylglycerol--glycerol-3-phosphate 3-phosphatidyltransferase synthesizes phosphatidylglycerophosphate (PGP). Sixth, phosphatidylglycerophosphatase and protein-tyrosine phosphatase dephosphorylates PGP to form phosphatidylglycerol (PG). Last, cardiolipin synthase catalyzes the synthesis of cardiolipin by transferring a phosphatidyl group from a second CDP-diacylglycerol to PG. It requires a divalent metal cation cofactor.

## References
PMID 16678169, PMID 21173190, PMID 22409430, PMID 18238778, PMID 24549054, PMID 7772607, PMID 14702039, PMID 17974005